AGORA2 Escherichia coli P0301904 3: Aminosugar metabolism
Organism: Escherichia coli P0301904 3
13 reactions and 13 genes.

- N-acetylneuraminate -> N-acetyl-D-mannosamine + Pyruvate in the cytosol. N-Acetylneuraminate lyase (EC 4.1.3.3), encoded by ECP03019043_RS06115. Rhea 23299; KEGG R01811; MetaNetX MNXR95296.
- N-acetyl-D-mannosamine + ATP -> N-acetyl-D-mannosamine 6-phosphate(2-) + ADP + proton in the cytosol. N-Acetyl-D-Mannosamine Kinase (EC 2.7.1.60), encoded by ECP03019043_RS06130. Rhea 25256; KEGG R02705; MetaNetX MNXR95805.
- N-acetyl-D-mannosamine 6-phosphate(2-) <-> N-acetyl-D-glucosamine 6-phosphate(2-) in the cytosol. N-acetylmannosamine 6-phosphate epimerase (EC 5.1.3.9), encoded by ECP03019043_RS06125. MetaNetX MNXR81674.
- N-acetyl-D-glucosamine 6-phosphate(2-) + Water -> Acetate + D-Glucosamine 6-phosphate in the cytosol. N-Acetylglucosamine-6-Phosphate Deacetylase (EC 3.5.1.25), encoded by ECP03019043_RS19445. Rhea 22939; KEGG R02059; MetaNetX MNXR95528.
- D-Glucosamine 6-phosphate + Water -> D-Fructose 6-phosphate + Ammonium in the cytosol. Glucosamine-6-Phosphate Deaminase (EC 3.5.99.6), encoded by ECP03019043_RS19440. Rhea 12175; KEGG R00765; MetaNetX MNXR99905.
- D-Fructose 6-phosphate + L-glutamine -> D-Glucosamine 6-phosphate + L-glutamate in the cytosol. Glutamine-Fructose-6-Phosphate Transaminase (EC 2.6.1.16), encoded by 1125647.3.4322.peg. MetaNetX MNXR100107.
- Water + UDP-N-acetyl-alpha-D-glucosamine(2-) <-> N-acetyl-D-mannosamine + proton + UDP in the cytosol. UDP-N-acetyl-D-glucosamine 2-epimerase (Hydrolysis) (EC 3.2.1.183, 5.1.3.14, 5.1.3.7), encoded by ECP03019043_RS03330. KEGG R00414; MetaNetX MNXR105025.
- N-Acetyl-D-glucosamine 1-phosphate + proton + UTP -> Diphosphate + UDP-N-acetyl-alpha-D-glucosamine(2-) in the cytosol. UDP-N-Acetylglucosamine Diphosphorylase (EC 2.7.7.23), encoded by 1125647.3.4323_5_4.peg. MetaNetX MNXR105033.
- UDP-N-acetyl-alpha-D-glucosamine(2-) <-> UDP-N-acetyl-D-mannosamine in the cytosol. UDP-N-acetylglucosamine 2-epimerase (EC 5.1.3.14), encoded by ECP03019043_RS03330. MetaNetX MNXR55976.
- Water + 2 Nicotinamide adenine dinucleotide + UDP-N-acetyl-D-mannosamine -> 3 proton + 2 Nicotinamide adenine dinucleotide - reduced + UDP-N-acetyl-D-mannosaminouronate in the cytosol. UDP-N-acetyl-D-mannosamine oxidoreductase (EC 1.1.1.336), encoded by ECP03019043_RS03325. MetaNetX MNXR55975.
- UDP-N-acetyl-alpha-D-glucosamine(2-) <-> UDP-N-acetyl-D-galactosamine(2-) in the cytosol. UDP-N-Acetylglucosamine 4-Epimerase (EC 5.1.3.7), encoded by ECP03019043_RS19020 or (ECP03019043_RS12505 or ECP03019043_RS19020). MetaNetX MNXR55978.
- (R)-3-Hydroxytetradecanoyl-[acyl-carrier protein] + UDP-N-acetyl-alpha-D-glucosamine(2-) <-> acyl carrier protein + UDP-3-O-(3-hydroxytetradecanoyl)-N-acetylglucosamine in the cytosol. UDP-N-acetylglucosamine acyltransferase (EC 2.3.1.129), encoded by ECP03019043_RS21850. MetaNetX MNXR38095.
- Phosphoenolpyruvate + UDP-N-acetyl-alpha-D-glucosamine(2-) <-> hydrogenphosphate + UDP-N-acetyl-3-O-(1-carboxyvinyl)-D-glucosamine in the cytosol. UDP-N-acetylglucosamine 1-carboxyvinyltransferase (EC 2.5.1.7), encoded by ECP03019043_RS06265. MetaNetX MNXR55980.

Genes: ECP03019043_RS06115, ECP03019043_RS19445, ECP03019043_RS06125, ECP03019043_RS06130, ECP03019043_RS19440, 1125647.3.4322.peg, ECP03019043_RS03325, ECP03019043_RS03330, ECP03019043_RS19020, ECP03019043_RS12505, ECP03019043_RS21850, ECP03019043_RS06265, 1125647.3.4323_5_4.peg